One subsystem of blankName (saracardoso/Metabolic_Models), a genome-scale metabolic model of Homo sapiens: 47 reactions and 53 genes.

reaction | equation | compartment | EC | gene rule | PMID
MAR04111 | H+ + oxalosuccinate => AKG + CO2 | cytosol | 1.1.1.42 | IDH1 or IDH2 | 16489927, 9866202
MAR04112 | H+ + oxalosuccinate => AKG + CO2 | mitochondria | 1.1.1.42 | IDH1 or IDH2 | 16489927, 9866202
MAR04209 | AKG + H+ + thiamin-PP => 3-carboxy-1-hydroxypropyl-ThPP + CO2 | mitochondria | 1.2.4.2 | OGDH or DHTKD1 or OGDHL | 10676873, 3207422 Closed in the default model.
MAR06413 | 3-carboxy-1-hydroxypropyl-ThPP + lipoamide => S-succinyldihydrolipoamide + thiamin-PP | mitochondria | 1.2.4.2 | OGDH or DHTKD1 or OGDHL | 10676873 Closed in the default model.
MAR06414 | CoA + S-succinyldihydrolipoamide <=> dihydrolipoamide + succinyl-CoA | mitochondria | 2.3.1.61 | DLST | 8076640, 9620315
MAR03787 | acetoacetate + succinyl-CoA => acetoacetyl-CoA + succinate | mitochondria | 2.8.3.5 | OXCT1 or OXCT2 | 8751852 Closed in the default model.
MAR04147 | CoA + GTP + succinate <=> GDP + Pi + succinyl-CoA | mitochondria | 6.2.1.4 | (SUCLG1 and SUCLG2) or (SUCLA2 and SUCLG1) | 2943604, 3422742, 3956747, 9765291
MAR04152 | ADP + Pi + succinyl-CoA <=> ATP + CoA + succinate | mitochondria | 6.2.1.5 | (SUCLG1 and SUCLG2) or (SUCLA2 and SUCLG1) | 2943604, 3956747, 9765291
MAR04652 | fumarate + ubiquinol <=> succinate + ubiquinone | mitochondria | 1.3.5.1 | SDHA and SDHB and SDHC and SDHD | 2843227
MAR08743 | FADH2 + fumarate <=> FAD + succinate | mitochondria | 1.3.5.1 | SDHA and SDHB and SDHC and SDHD | -
MAR05297 | AKG + CoA + NAD+ => CO2 + NADH + succinyl-CoA | mitochondria | 1.2.4.2 | DLD and OGDH and DLST | 18004749, 18206986, 3207422
MAR06411 | AKG + H+ + lipoamide => CO2 + S-succinyldihydrolipoamide | mitochondria | 1.2.4.2 | OGDH or DHTKD1 or OGDHL | 10676873
MAR04113 | H+ + oxalosuccinate => AKG + CO2 | peroxisome | 1.1.1.42 | IDH1 or IDH2 | 16489927, 9866202
MAR04149 | ATP + citrate + CoA => acetyl-CoA + ADP + OAA + Pi | cytosol | 2.3.3.8 | ACLY | 1371749, 7417478
MAR04139 | H+ + NADH + OAA <=> malate + NAD+ | cytosol | 1.1.1.37 | MDH1 or MDH1B | 6625603, 7305925
MAR04408 | fumarate + H2O <=> malate | cytosol | 4.2.1.2 | FH | 7287666
MAR04410 | fumarate + H2O <=> malate | mitochondria | 4.2.1.2 | FH | 7287666
MAR04141 | H+ + NADH + OAA <=> malate + NAD+ | mitochondria | 1.1.1.37 | MDH2 | 6625603, 7305925
MAR04454 | citrate <=> isocitrate | cytosol | 4.2.1.3 | ACO1 or IREB2 | 15263083, 16511074
MAR00710 | isocitrate + NADP+ => AKG + CO2 + NADPH | cytosol | 1.1.1.42 | IDH1 or IDH2 | 10521434, 15173171
MAR04585 | H+ + NADPH + oxalosuccinate <=> isocitrate + NADP+ | cytosol | 1.1.1.42 | IDH1 or IDH2 | 10521434, 16489927, 9866202
MAR04458 | cis-aconitate + H2O => citrate | mitochondria | 4.2.1.3 | ACO2 or ACO1 | 15263083, 16511074 Closed in the default model.
MAR04145 | citrate + CoA + H+ <=> acetyl-CoA + H2O + OAA | mitochondria | 2.3.3.1, 2.3.3.3 | CS | 12549038
MAR04456 | citrate => isocitrate | mitochondria | 4.2.1.3 | ACO2 or ACO1 | 15263083, 16511074 Closed in the default model.
MAR03957 | isocitrate + NAD+ => AKG + CO2 + NADH | mitochondria | 1.1.1.41 | IDH3G or IDH3B or IDH3A | -
MAR03958 | isocitrate + NADP+ => AKG + CO2 + NADPH | mitochondria | 1.1.1.42 | IDH1 or IDH2 | -
MAR04586 | H+ + NADPH + oxalosuccinate <=> isocitrate + NADP+ | mitochondria | 1.1.1.42 | IDH1 or IDH2 | 10521434, 16489927, 9866202
MAR04588 | H+ + NADH + oxalosuccinate <=> isocitrate + NAD+ | mitochondria | 1.1.1.42 | IDH1 or IDH2 | 10521434, 16489927, 18484410, 9866202
MAR05294 | citrate => acetate + OAA | mitochondria | 4.1.-.- | CLYBL | 11741334 Closed in the default model.
MAR04465 | H+ + hydroxypyruvate + NADPH => glycerate + NADP+ | cytosol | 1.1.1.79, 1.1.1.81 | GRHPR | 2689175, 4835376, 8120891, 9463747
MAR08781 | ATP + glycerate => 2-phospho-D-glycerate + ADP + H+ | cytosol | - | - | - Closed in the default model.
MAR04587 | H+ + NADPH + oxalosuccinate <=> isocitrate + NADP+ | peroxisome | 1.1.1.42 | IDH1 or IDH2 | 10521434, 16489927, 9866202
MAR04589 | cis-aconitate + H2O => isocitrate | mitochondria | 4.2.1.3 | ACO2 or ACO1 | 15263083, 16511074 Closed in the default model.
MAR07706 | glycolate + O2 => glyoxalate + H2O2 | peroxisome | 1.1.3.15 | HAO1 or HAO2 | - Closed in the default model.
MAR07704 | glyoxalate + H2O + O2 => H+ + H2O2 + oxalate | peroxisome | 1.1.3.15 | HAO1 or HAO2 | - Closed in the default model.
MAR08772 | ATP + D-xylulose => ADP + D-xylulose-1-phosphate + H+ | cytosol | 2.7.1.3 | KHK | - Closed in the default model.
MAR08773 | D-xylulose-1-phosphate => DHAP + glycolaldehyde | cytosol | 4.1.2.13 | ALDOC or ALDOB or ALDOA or LOC112694756 | - Closed in the default model.
MAR08775 | glycolaldehyde + H2O + NAD+ => glycolate + 2 H+ + NADH | cytosol | 1.2.1.4, 1.2.1.5 | ALDH3B1 or ALDH3A2 or ALDH3A1 or ALDH3B2 or ALDH9A1 or ALDH7A1 or ALDH1A3 | -
MAR08774 | H+ + hydroxypyruvate => CO2 + glycolaldehyde | cytosol | - | - | -
MAR08777 | H+ + hydroxypyruvate => CO2 + glycolaldehyde | mitochondria | - | - | - Closed in the default model.
MAR08778 | glycolaldehyde + H2O + NAD+ => glycolate + 2 H+ + NADH | mitochondria | 1.2.1.3 | ALDH3A2 or ALDH2 or ALDH1B1 or ALDH9A1 or ALDH7A1 | - Closed in the default model.
MAR08779 | glyoxalate + H+ + NADPH => glycolate + NADP+ | mitochondria | - | GRHPR | -
MAR08780 | glyoxalate + H2O + NAD+ => 2 H+ + NADH + oxalate | cytosol | 1.1.1.27 | LDHB or UEVLD or LDHC or LDHAL6A or LDHD or LDHAL6B | -
MAR08782 | H+ + hydroxypyruvate + NADH => glycerate + NAD+ | cytosol | 1.1.1.79, 1.1.1.81 | GRHPR | -
Hydroxypyruvate Reductase (NADH) | 3 H+ + 2 hydroxypyruvate + NADH => NAD+ + 2 (S)-Glycerate | cytosol | 1.1.1.27 | (LDHB and LDHA) or LDHB or LDHA or LDHC or LDHAL6A or LDHD or LDHAL6B | 14635115, 5635456
Malate Dehydrogenase, Peroxisomal | NAD+ + malate => H+ + NADH + OAA | peroxisome | - | - | 17173541 Closed in the default model.
Citrate Lyase | citrate => acetate + OAA | cytosol | 4.1.3.6 | CLYBL | 11741334 Closed in the default model.

Subsystem: Tricarboxylic acid cycle and glyoxylate/dicarboxylate metabolism